Lactobacillus plantarum strain LP2 (Tjmoutinho/Lactobacillus): Tryptophan metabolism
Organism: Lactiplantibacillus plantarum
3 reactions and 2 genes.
The model file names no subsystems; reactions are grouped by the subsystem or pathway that their identifiers have in BiGG, VMH, KEGG or MetaCyc, so a group may be only a fragment of its pathway.

1. rxn03366, EC 1.2.1.-
   H2O + NADP + 5-(2'-Formylethyl)-4,6-dihydroxypicolinate <=> NADPH + 2 H+ + 5-(2'-Carboxyethyl)-4,6-dihydroxypicolinate  (cytosol)
   Genes: 1590_._467_._peg_._2241

2. rxn03365, EC 1.2.1.-
   H2O + NAD + 5-(2'-Formylethyl)-4,6-dihydroxypicolinate <=> NADH + 2 H+ + 5-(2'-Carboxyethyl)-4,6-dihydroxypicolinate  (cytosol)
   Genes: 1590_._467_._peg_._2241

3. Indole-3-acetamide amidohydrolase, EC 3.5.1.4
   H2O + Indole-3-acetamide => NH3 + Indoleacetate  (cytosol)
   Genes: 1590_._467_._peg_._375